Reactions with no subsystem in an organism or community that the file does not name (part 23 of 49)
Subsystem of Mergem of draft translated to metanetx (mergem v1.1.0) (natJimenez/eukaryo_methods), a genome-scale metabolic model of an organism or community that the file does not name. It holds 3555 reactions and 4298 genes.

1855. UDP-GlcNAc:betaGal beta-1,3-N-acetylglucosaminyltransferase 3, Golgi apparatus (MNXR96173)
   Lactotriaosylceramide + Uridine-5'-Diphosphate-D-Galactose => H+ + Lactoneotetraosylceramide + Uridine Diphosphate  (Golgi apparatus)
   Genes: gp___ONE____ZERO____ZERO____SEVEN____SEVEN____THREE____TWO____ONE____THREE__

1856. UDP-GlcNAc:betaGal beta-1,3-N-acetylglucosaminyltransferase 1 (MNXR96169)
   Lactoneotetraosylceramide + Uridine-5'-Diphosphate-N-Acetyl-Alpha-D-Glucosamine => N-Acetyl-D-Glucosaminyl-1,3-Beta-D-Galactosyl-1,4-N-Acetyl-Beta-D-Glucosaminyl-1,3-Beta-D-Galactosyl-1,4-Beta-D-Glucosylceramide + H+ + Uridine Diphosphate  (Golgi apparatus)
   Genes: gp___ONE____ZERO____ZERO____SEVEN____SIX____SIX____SIX____NINE____ONE__

1857. UDP-GlcNAc:betaGal beta-1,3-N-acetylglucosaminyltransferase 3, Golgi apparatus (MNXR96177)
   N-Acetyl-D-Glucosaminyl-1,3-Beta-D-Galactosyl-1,4-N-Acetyl-Beta-D-Glucosaminyl-1,3-Beta-D-Galactosyl-1,4-Beta-D-Glucosylceramide + Uridine-5'-Diphosphate-D-Galactose => Nlc6Cer + H+ + Uridine Diphosphate  (Golgi apparatus)
   Genes: gp___ONE____ZERO____ZERO____SEVEN____SEVEN____THREE____TWO____ONE____THREE__

1858. UDP-GlcNAc:betaGal beta-1,3-N-acetylglucosaminyltransferase 1 (MNXR96171)
   Nlc6Cer + Uridine-5'-Diphosphate-N-Acetyl-Alpha-D-Glucosamine => Nlc7Cer + H+ + Uridine Diphosphate  (Golgi apparatus)
   Genes: gp___ONE____ZERO____ZERO____SEVEN____SIX____SIX____SIX____NINE____ONE__

1859. UDP-GlcNAc:betaGal beta-1,3-N-acetylglucosaminyltransferase 3, Golgi apparatus (MNXR96183)
   Uridine-5'-Diphosphate-D-Galactose + Nlc7Cer => Uridine Diphosphate + H+ + Nlc8Cer  (Golgi apparatus)
   Genes: gp___ONE____ZERO____ZERO____SEVEN____SEVEN____THREE____TWO____ONE____THREE__

1860. Alpha-(1,3)-fucosyltransferase (MNXR99763)
   Guanosine-5'-Diphosphate-L-Fucose + Nlc8Cer => H+ + GDP + (Gal)4 (Glc)1 (GlcNac)3 (LFuc)1 (Cer)1  (Golgi apparatus)
   Genes: gp___ONE____ZERO____ZERO____SIX____EIGHT____NINE____ZERO____THREE____SIX__

1861. Alpha-(1,3)-fucosyltransferase (MNXR99743)
   (Gal)4 (Glc)1 (GlcNac)3 (LFuc)1 (Cer)1 + Guanosine-5'-Diphosphate-L-Fucose => GDP + (Gal)4 (Glc)1 (GlcNac)3 (LFuc)2 (Cer)1 + H+  (Golgi apparatus)
   Genes: gp___ONE____ZERO____ZERO____SIX____EIGHT____NINE____ZERO____THREE____SIX__

1862. Alpha-(1,3)-fucosyltransferase (MNXR99745)
   (Gal)4 (Glc)1 (GlcNac)3 (LFuc)2 (Cer)1 + Guanosine-5'-Diphosphate-L-Fucose => GDP + (Gal)4 (Glc)1 (GlcNac)3 (LFuc)3 (Cer)1 + H+  (Golgi apparatus)
   Genes: gp___ONE____ZERO____ZERO____SIX____EIGHT____NINE____ZERO____THREE____SIX__

1863. Galactoside 2-alpha-L-fucosyltransferase 1 (MNXR99727)
   Nlc6Cer + Guanosine-5'-Diphosphate-L-Fucose => Vi2Fuc-Nlc6 + GDP + H+  (Golgi apparatus)
   Genes: gp___ONE____ZERO____ZERO____SEVEN____FIVE____SEVEN____ZERO____FOUR____SEVEN__

1864. ABO blood group (transferase A, alpha 1-3-N-acetylgalactosaminyltransferase; transferase B, alpha 1-3-galactosyltransferase) (MNXR95178)
   Vi2Fuc-Nlc6 + Uridine-5'-Diphosphate-N-Acetyl-D-Galactosamine => (Gal)3 (GalNac)1 (Glc)1 (GlcNac)2 (LFuc)1 (Cer)1 + H+ + Uridine Diphosphate  (Golgi apparatus)
   Genes: gp___ONE____ZERO____ZERO____SEVEN____FIVE____FOUR____SIX____SIX____SIX__

1865. UDP-GlcNAc:betaGal beta-1,3-N-acetylglucosaminyltransferase 3, Golgi apparatus (MNXR96179)
   (Gal)3 (GalNac)1 (Glc)1 (GlcNac)2 (LFuc)1 (Cer)1 + Uridine-5'-Diphosphate-D-Galactose => (Gal)4 (GalNac)1 (Glc)1 (GlcNac)2 (LFuc)1 (Cer)1 + H+ + Uridine Diphosphate  (Golgi apparatus)
   Genes: gp___ONE____ZERO____ZERO____SEVEN____SEVEN____THREE____TWO____ONE____THREE__

1866. Galactoside 2-alpha-L-fucosyltransferase 1 (MNXR99729)
   (Gal)4 (GalNac)1 (Glc)1 (GlcNac)2 (LFuc)1 (Cer)1 + Guanosine-5'-Diphosphate-L-Fucose => (Gal)4 (GalNac)1 (Glc)1 (GlcNac)2 (LFuc)2 (Cer)1 + GDP + H+  (Golgi apparatus)
   Genes: gp___ONE____ZERO____ZERO____SEVEN____FIVE____SEVEN____ZERO____FOUR____SEVEN__

1867. ABO blood group (transferase A, alpha 1-3-N-acetylgalactosaminyltransferase; transferase B, alpha 1-3-galactosyltransferase) (MNXR95180)
   (Gal)4 (GalNac)1 (Glc)1 (GlcNac)2 (LFuc)2 (Cer)1 + Uridine-5'-Diphosphate-N-Acetyl-D-Galactosamine => H+ + Type Iiiab + Uridine Diphosphate  (Golgi apparatus)
   Genes: gp___ONE____ZERO____ZERO____SEVEN____FIVE____FOUR____SIX____SIX____SIX__

1868. ABO blood group (transferase A, alpha 1-3-N-acetylgalactosaminyltransferase; transferase B, alpha 1-3-galactosyltransferase) (MNXR95182)
   Vi2Fuc-Nlc6 + Uridine-5'-Diphosphate-D-Galactose => (Gal)4 (Glc)1 (GlcNac)2 (LFuc)1 (Cer)1 + H+ + Uridine Diphosphate  (Golgi apparatus)
   Genes: gp___ONE____ZERO____ZERO____SEVEN____FIVE____FOUR____SIX____SIX____SIX__

1869. Alpha-(1,3)-fucosyltransferase (MNXR99753)
   Vi2Fuc-Nlc6 + Guanosine-5'-Diphosphate-L-Fucose => GDP + (Gal)3 (Glc)1 (GlcNac)2 (LFuc)2 (Cer)1 + H+  (Golgi apparatus)
   Genes: gp___ONE____ZERO____ZERO____SIX____EIGHT____NINE____ZERO____THREE____SIX__

1870. Alpha-(1,3)-fucosyltransferase (MNXR99755)
   (Gal)3 (Glc)1 (GlcNac)2 (LFuc)2 (Cer)1 + Guanosine-5'-Diphosphate-L-Fucose => (Gal)3 (Glc)1 (GlcNac)2 (LFuc)3 (Cer)1 + GDP + H+  (Golgi apparatus)
   Genes: gp___ONE____ZERO____ZERO____SIX____EIGHT____NINE____ZERO____THREE____SIX__

1871. Alpha-(1,3)-fucosyltransferase (MNXR99757)
   Nlc6Cer + Guanosine-5'-Diphosphate-L-Fucose => V3Fuc-Nlc6Cer + GDP + H+  (Golgi apparatus)
   Genes: gp___ONE____ZERO____ZERO____SIX____EIGHT____NINE____ZERO____THREE____SIX__

1872. Alpha-(1,3)-fucosyltransferase (MNXR99759)
   V3Fuc-Nlc6Cer + Guanosine-5'-Diphosphate-L-Fucose => V3Fuc,Iii3Fuc-Nlc6Cer + GDP + H+  (Golgi apparatus)
   Genes: gp___ONE____ZERO____ZERO____SIX____EIGHT____NINE____ZERO____THREE____SIX__

1873. Alpha-(1,3)-fucosyltransferase (MNXR99761)
   Nlc6Cer + Guanosine-5'-Diphosphate-L-Fucose => Iii3Fuc-Nlc6Cer + GDP + H+  (Golgi apparatus)
   Genes: gp___ONE____ZERO____ZERO____SIX____EIGHT____NINE____ZERO____THREE____SIX__

1874. N-acetyllactosaminide beta-1,6-N-acetylglucosaminyl-transferase (MNXR100076)
   Nlc6Cer + Uridine-5'-Diphosphate-N-Acetyl-Alpha-D-Glucosamine => (Gal)3 (Glc)1 (Glcnac)3 (Cer)1 + H+ + Uridine Diphosphate  (Golgi apparatus)
   Genes: gp___ONE____ZERO____ZERO____SEVEN____SIX____FOUR____ZERO____FIVE____SEVEN__

1875. UDP-GlcNAc:betaGal beta-1,3-N-acetylglucosaminyltransferase 3, Golgi apparatus (MNXR96181)
   (Gal)3 (Glc)1 (Glcnac)3 (Cer)1 + Uridine-5'-Diphosphate-D-Galactose => I-Antigen + H+ + Uridine Diphosphate  (Golgi apparatus)
   Genes: gp___ONE____ZERO____ZERO____SEVEN____SEVEN____THREE____TWO____ONE____THREE__

1876. Galactoside 2-alpha-L-fucosyltransferase 1 (MNXR99731)
   I-Antigen + 2 Guanosine-5'-Diphosphate-L-Fucose => (Gal)4 (Glc)1 (GlcNac)3 (LFuc)2 (Cer)1 + 2 GDP + 2 H+  (Golgi apparatus)
   Genes: gp___ONE____ZERO____ZERO____SEVEN____FIVE____SEVEN____ZERO____FOUR____SEVEN__

1877. ABO blood group (transferase A, alpha 1-3-N-acetylgalactosaminyltransferase; transferase B, alpha 1-3-galactosyltransferase) (MNXR95184)
   (Gal)4 (Glc)1 (GlcNac)3 (LFuc)2 (Cer)1 + 2 Uridine-5'-Diphosphate-D-Galactose => (Gal)6 (Glc)1 (GlcNac)3 (LFuc)2 (Cer)1 + 2 H+ + 2 Uridine Diphosphate  (Golgi apparatus)
   Genes: gp___ONE____ZERO____ZERO____SEVEN____FIVE____FOUR____SIX____SIX____SIX__

1878. Type 2 lactosamine alpha-2,3-sialyltransferase (MNXR104553)
   Cytidine-5'-Monophosphate-N-Acetyl-Beta-Neuraminate + Nlc6Cer => Cytidine 5'-Monophosphate + H+ + Vi3Neuac-Nlc6Cer  (Golgi apparatus)
   Genes: gp___ONE____ZERO____ZERO____SEVEN____SEVEN____ONE____THREE____TWO____SIX__

1879. Galactoside 2-alpha-L-fucosyltransferase 1 (MNXR99723)
   Lactoneotetraosylceramide + Guanosine-5'-Diphosphate-L-Fucose => GDP + Type Iih Glycolipid + H+  (Golgi apparatus)
   Genes: gp___ONE____ZERO____ZERO____SEVEN____FIVE____SEVEN____ZERO____FOUR____SEVEN__

1880. ABO blood group (transferase A, alpha 1-3-N-acetylgalactosaminyltransferase; transferase B, alpha 1-3-galactosyltransferase) (MNXR95172)
   Type Iih Glycolipid + Uridine-5'-Diphosphate-D-Galactose => (Gal)3 (Glc)1 (GlcNac)1 (LFuc)1 (Cer)1 + H+ + Uridine Diphosphate  (Golgi apparatus)
   Genes: gp___ONE____ZERO____ZERO____SEVEN____FIVE____FOUR____SIX____SIX____SIX__

1881. ABO blood group (transferase A, alpha 1-3-N-acetylgalactosaminyltransferase; transferase B, alpha 1-3-galactosyltransferase) (MNXR95174)
   Type Iih Glycolipid + Uridine-5'-Diphosphate-N-Acetyl-D-Galactosamine => (Gal)2 (GalNac)1 (Glc)1 (GlcNac)1 (LFuc)1 (Cer)1 + H+ + Uridine Diphosphate  (Golgi apparatus)
   Genes: gp___ONE____ZERO____ZERO____SEVEN____FIVE____FOUR____SIX____SIX____SIX__

1882. UDP-GlcNAc:betaGal beta-1,3-N-acetylglucosaminyltransferase 3, Golgi apparatus (MNXR96175)
   (Gal)2 (GalNac)1 (Glc)1 (GlcNac)1 (LFuc)1 (Cer)1 + Uridine-5'-Diphosphate-D-Galactose => (Gal)3 (GalNac)1 (Glc)1 (GlcNac)1 (LFuc)1 (Cer)1 + H+ + Uridine Diphosphate  (Golgi apparatus)
   Genes: gp___ONE____ZERO____ZERO____SEVEN____SEVEN____THREE____TWO____ONE____THREE__

1883. Galactoside 2-alpha-L-fucosyltransferase 1 (MNXR99725)
   (Gal)3 (GalNac)1 (Glc)1 (GlcNac)1 (LFuc)1 (Cer)1 + Guanosine-5'-Diphosphate-L-Fucose => GDP + Type Iiih Glycolipid + H+  (Golgi apparatus)
   Genes: gp___ONE____ZERO____ZERO____SEVEN____FIVE____SEVEN____ZERO____FOUR____SEVEN__

1884. ABO blood group (transferase A, alpha 1-3-N-acetylgalactosaminyltransferase; transferase B, alpha 1-3-galactosyltransferase) (MNXR95176)
   Type Iiih Glycolipid + Uridine-5'-Diphosphate-N-Acetyl-D-Galactosamine => Type Iiia Glycolipid + H+ + Uridine Diphosphate  (Golgi apparatus)
   Genes: gp___ONE____ZERO____ZERO____SEVEN____FIVE____FOUR____SIX____SIX____SIX__

1885. Alpha-(1,3)-fucosyltransferase (MNXR99751)
   Type Iih Glycolipid + Guanosine-5'-Diphosphate-L-Fucose => Ley Glycolipid + GDP + H+  (Golgi apparatus)
   Genes: gp___ONE____ZERO____ZERO____SIX____EIGHT____NINE____ZERO____THREE____SIX__

1886. Alpha-(1,3)-fucosyltransferase (MNXR99747)
   Lactoneotetraosylceramide + Guanosine-5'-Diphosphate-L-Fucose => Lacto-N-Fucopentaosyl Iii Ceramide + GDP + H+  (Golgi apparatus)
   Genes: gp___ONE____ZERO____ZERO____SIX____EIGHT____NINE____ZERO____THREE____SIX__

1887. Type 2 lactosamine alpha-2,3-sialyltransferase (MNXR104551)
   Cytidine-5'-Monophosphate-N-Acetyl-Beta-Neuraminate + Lactoneotetraosylceramide => Alpha-N-Acetylneuraminyl-2,3-Beta-D-Galactosyl-1,4-N-Acetyl-Beta-D-Glucosaminyl-1,3-Beta-D-Galactosyl-1,4-D-Glucosylceramide + Cytidine 5'-Monophosphate + H+  (Golgi apparatus)
   Genes: gp___ONE____ZERO____ZERO____SEVEN____SEVEN____ONE____THREE____TWO____SIX__

1888. Alpha-(1,3)-fucosyltransferase (MNXR99749)
   Alpha-N-Acetylneuraminyl-2,3-Beta-D-Galactosyl-1,4-N-Acetyl-Beta-D-Glucosaminyl-1,3-Beta-D-Galactosyl-1,4-D-Glucosylceramide + Guanosine-5'-Diphosphate-L-Fucose => Iv3-A-Neuac,Iii3-A-Fuc-Nlc4Cer + GDP + H+  (Golgi apparatus)
   Genes: gp___ONE____ZERO____ZERO____SIX____EIGHT____NINE____ZERO____THREE____SIX__

1889. Alpha-2,8-sialyltransferase 8E (MNXR104590)
   Alpha-N-Acetylneuraminyl-2,3-Beta-D-Galactosyl-1,4-N-Acetyl-Beta-D-Glucosaminyl-1,3-Beta-D-Galactosyl-1,4-D-Glucosylceramide + Cytidine-5'-Monophosphate-N-Acetyl-Beta-Neuraminate => 3',8'-LD1 + Cytidine 5'-Monophosphate + H+  (Golgi apparatus)
   Genes: gp___ONE____ZERO____ZERO____SEVEN____FIVE____ZERO____SEVEN____SIX____SIX__

1890. Beta-1,4 N-acetylgalactosaminyltransferase (MNXR99976)
   Galactosyl Glucosyl Ceramide + Uridine-5'-Diphosphate-N-Acetyl-D-Galactosamine => Gibberellin A2 + H+ + Uridine Diphosphate  (Golgi apparatus)
   Genes: gp___ONE____ZERO____ZERO____SEVEN____SIX____FOUR____SIX____EIGHT____TWO__

1891. Beta-1,3-galactosyltransferase 4 (MNXR96157)
   Gibberellin A2 + Uridine-5'-Diphosphate-D-Galactose => Gibberellin A1 + H+ + Uridine Diphosphate  (Golgi apparatus)
   Genes: gp___ONE____ZERO____ZERO____SEVEN____FIVE____ONE____ONE____NINE____SEVEN__

1892. CMP-N-acetylneuraminate-beta-galactosamide-alpha-2,3-sialyltransferase, Golgi apparatus (MNXR104543)
   Cytidine-5'-Monophosphate-N-Acetyl-Beta-Neuraminate + Gibberellin A1 => Cytidine 5'-Monophosphate + Gm1B + H+  (Golgi apparatus)
   Genes: gp___ONE____ZERO____ZERO____SEVEN____SIX____SEVEN____SEVEN____ONE____SEVEN__

1893. Alpha-N-Acetylgalactosaminide Alpha-2, 6-Sialyltransferase 3 (MNXR104571)
   Cytidine-5'-Monophosphate-N-Acetyl-Beta-Neuraminate + Gm1B => Cytidine 5'-Monophosphate + N-Acetylneuraminosyl-D-Galactosyl-N-Acetyl-D-Galactosaminyl-(N-Acetylneuraminosyl)-D-Galactosyl-D-Glucosylceramide Dianion + H+  (Golgi apparatus)
   Genes: gp___ONE____ZERO____ZERO____SEVEN____SIX____TWO____TWO____EIGHT____FIVE__ or gp___ONE____ZERO____ZERO____SEVEN____FIVE____SEVEN____ONE____THREE____EIGHT__ or gp___ONE____ZERO____ZERO____SEVEN____FIVE____NINE____THREE____EIGHT____ONE__

1894. Beta-galactoside alpha-2,3-sialyltransferase (MNXR104584)
   Cytidine-5'-Monophosphate-N-Acetyl-Beta-Neuraminate + N-Acetylneuraminosyl-D-Galactosyl-N-Acetyl-D-Galactosaminyl-(N-Acetylneuraminosyl)-D-Galactosyl-D-Glucosylceramide Dianion => Cytidine 5'-Monophosphate + Gt1A + H+  (Golgi apparatus)
   Genes: gp___ONE____ZERO____ZERO____SEVEN____FIVE____ZERO____SEVEN____SIX____SIX__

1895. Beta-galactoside alpha-2,3-sialyltransferase (MNXR104586)
   Cytidine-5'-Monophosphate-N-Acetyl-Beta-Neuraminate + Gm1B => Cytidine 5'-Monophosphate + Gd1C + H+  (Golgi apparatus)
   Genes: gp___ONE____ZERO____ZERO____SEVEN____FIVE____ZERO____SEVEN____SIX____SIX__

1896. Lactosylceramide alpha-2,3-sialyltransferase, Golgi apparatus (MNXR104391)
   Cytidine-5'-Monophosphate-N-Acetyl-Beta-Neuraminate + Galactosyl Glucosyl Ceramide => Cytidine 5'-Monophosphate + Alpha-N-Acetylneuraminosyl-(2->3)-Beta-D-Galactosyl-(1->4)-Beta-D-Glucosylceramide + H+  (Golgi apparatus)
   Genes: gp___ONE____ZERO____ZERO____SEVEN____FIVE____FOUR____EIGHT____THREE____EIGHT__

1897. Beta-1,4 N-acetylgalactosaminyltransferase (MNXR99978)
   Alpha-N-Acetylneuraminosyl-(2->3)-Beta-D-Galactosyl-(1->4)-Beta-D-Glucosylceramide + Uridine-5'-Diphosphate-N-Acetyl-D-Galactosamine => N-Acetyl-Beta-D-Galactosaminyl-(1->4)-[Alpha-N-Acetylneuraminosyl-(2->3)]-Beta-D-Galactosyl-Beta-D-Glucosyl-(1<->1)-Ceramide Anion + H+ + Uridine Diphosphate  (Golgi apparatus)
   Genes: gp___ONE____ZERO____ZERO____SEVEN____SIX____FOUR____SIX____EIGHT____TWO__

1898. Beta-1,3-galactosyltransferase 4 (MNXR189978)
   N-Acetyl-Beta-D-Galactosaminyl-(1->4)-[Alpha-N-Acetylneuraminosyl-(2->3)]-Beta-D-Galactosyl-Beta-D-Glucosyl-(1<->1)-Ceramide Anion + Uridine-5'-Diphosphate-D-Galactose => Ganglioside Gm1 + H+ + Uridine Diphosphate  (Golgi apparatus)
   Genes: gp___ONE____ZERO____ZERO____SEVEN____FIVE____ONE____ONE____NINE____SEVEN__

1899. CMP-N-acetylneuraminate-beta-galactosamide-alpha-2,3-sialyltransferase, Golgi apparatus (MNXR104545)
   Cytidine-5'-Monophosphate-N-Acetyl-Beta-Neuraminate + Ganglioside Gm1 => Cytidine 5'-Monophosphate + N-Acetylneuraminosyl-D-Galactosyl-N-Acetyl-D-Galactosaminyl-(N-Acetylneuraminosyl)-D-Galactosyl-D-Glucosylceramide Dianion + H+  (Golgi apparatus)
   Genes: gp___ONE____ZERO____ZERO____SEVEN____SIX____SEVEN____SEVEN____ONE____SEVEN__

1900. Beta-galactoside alpha-2,3-sialyltransferase (MNXR104578)
   Cytidine-5'-Monophosphate-N-Acetyl-Beta-Neuraminate + Alpha-N-Acetylneuraminosyl-(2->3)-Beta-D-Galactosyl-(1->4)-Beta-D-Glucosylceramide => Cytidine 5'-Monophosphate + Gd3 + H+  (Golgi apparatus)
   Genes: gp___ONE____ZERO____ZERO____SEVEN____SIX____EIGHT____NINE____TWO____ZERO__

1901. Beta-1,4 N-acetylgalactosaminyltransferase (MNXR99980)
   Gd3 + Uridine-5'-Diphosphate-N-Acetyl-D-Galactosamine => Uridine Diphosphate + GalNac-Beta1->4(Neuac-Alpha2->8Neuac2->3)Gal-Beta1->4Glc-Beta1->1'Cer + H+  (Golgi apparatus)
   Genes: gp___ONE____ZERO____ZERO____SEVEN____SIX____FOUR____SIX____EIGHT____TWO__

1902. Beta-1,3-galactosyltransferase 4 (MNXR96161)
   GalNac-Beta1->4(Neuac-Alpha2->8Neuac2->3)Gal-Beta1->4Glc-Beta1->1'Cer + Uridine-5'-Diphosphate-D-Galactose => H+ + Gd1B + Uridine Diphosphate  (Golgi apparatus)
   Genes: gp___ONE____ZERO____ZERO____SEVEN____FIVE____ONE____ONE____NINE____SEVEN__

1903. CMP-N-acetylneuraminate-beta-galactosamide-alpha-2,3-sialyltransferase, Golgi apparatus (MNXR104547)
   Cytidine-5'-Monophosphate-N-Acetyl-Beta-Neuraminate + Gd1B => Cytidine 5'-Monophosphate + Gt1B + H+  (Golgi apparatus)
   Genes: gp___ONE____ZERO____ZERO____SEVEN____SIX____SEVEN____SEVEN____ONE____SEVEN__

1904. Sialytransferase 7 ((alpha-N-acetylneuraminyl 2,3-betagalactosyl-1,3)-N-acetyl galactosaminide alpha-2,6-sialytransferase) F (MNXR104574)
   Cytidine-5'-Monophosphate-N-Acetyl-Beta-Neuraminate + Gt1B => Cytidine 5'-Monophosphate + Gq1Balpha + H+  (Golgi apparatus)
   Genes: gp___ONE____ZERO____ZERO____SEVEN____FIVE____SEVEN____ONE____THREE____EIGHT__

1905. Beta-galactoside alpha-2,3-sialyltransferase (MNXR104582)
   Cytidine-5'-Monophosphate-N-Acetyl-Beta-Neuraminate + Gt1B => Cytidine 5'-Monophosphate + Gq1B + H+  (Golgi apparatus)
   Genes: gp___ONE____ZERO____ZERO____SEVEN____FIVE____ZERO____SEVEN____SIX____SIX__

1906. Ganglioside O-acetylation (MNXR100036~)
   Acetyl Coenzyme A + Gd3 => 9-O-Acetylated Gd3 + CoA  (Golgi apparatus)
   Genes: gp___ONE____ZERO____ZERO____SEVEN____FIVE____SIX____FOUR____ONE____FIVE__

1907. Beta-galactoside alpha-2,3-sialyltransferase (MNXR104580)
   Cytidine-5'-Monophosphate-N-Acetyl-Beta-Neuraminate + Gd3 => Cytidine 5'-Monophosphate + Gt3 + H+  (Golgi apparatus)
   Genes: gp___ONE____ZERO____ZERO____SEVEN____FIVE____ZERO____SEVEN____SIX____SIX__

1908. Beta-1,4 N-acetylgalactosaminyltransferase (MNXR99982)
   Uridine-5'-Diphosphate-N-Acetyl-D-Galactosamine + Gt3 => H+ + Gt2 + Uridine Diphosphate  (Golgi apparatus)
   Genes: gp___ONE____ZERO____ZERO____SEVEN____SIX____FOUR____SIX____EIGHT____TWO__

1909. Beta-1,3-galactosyltransferase 4 (MNXR96163)
   Gt2 + Uridine-5'-Diphosphate-D-Galactose => H+ + Gt1C + Uridine Diphosphate  (Golgi apparatus)
   Genes: gp___ONE____ZERO____ZERO____SEVEN____FIVE____ONE____ONE____NINE____SEVEN__

1910. Ganglioside O-acetylation (MNXR100038~)
   Acetyl Coenzyme A + Gt3 => CoA + 9-O-Acetylated Gt3  (Golgi apparatus)
   Genes: gp___ONE____ZERO____ZERO____SEVEN____FIVE____SIX____FOUR____ONE____FIVE__

1911. Beta-Carotene dioxygenase (MNXR153092)
   Beta-Carotene + Oxygen => 2 Retinal  (cytosol)
   Genes: gp___ONE____ZERO____ZERO____SEVEN____SIX____ZERO____THREE____FIVE____ZERO__

1912. Retinol dehydrogenase (all-trans) (MNXR189842)
   NAD+ + Retinol <=> NADH + H+ + Retinal  (cytosol)
   Genes: gp___ONE____ZERO____ZERO____SEVEN____SEVEN____TWO____FOUR____SIX____ZERO__ or gp___ONE____ZERO____ZERO____SEVEN____SIX____TWO____ZERO____FIVE____NINE__

1913. Beta-Galactosidase, Lysosomal (MNXR189074)
   Ganglioside Gm1 + H2O => D-Galactose + N-Acetyl-Beta-D-Galactosaminyl-(1->4)-[Alpha-N-Acetylneuraminosyl-(2->3)]-Beta-D-Galactosyl-Beta-D-Glucosyl-(1<->1)-Ceramide Anion  (compartment l)
   Genes: (gp___ONE____ZERO____ZERO____SIX____EIGHT____NINE____THREE____SEVEN____THREE__ and gp___ONE____ZERO____ZERO____SEVEN____SEVEN____TWO____ZERO____FIVE____FIVE__ and gp___ONE____ZERO____ZERO____SEVEN____SIX____SEVEN____FOUR____FOUR____SIX__ and gp___ONE____ZERO____ZERO____SEVEN____SIX____ZERO____THREE____TWO____SEVEN__ and gp___ONE____ZERO____ZERO____SEVEN____FIVE____THREE____NINE____SEVEN____THREE__) or (gp___ONE____ZERO____ZERO____SIX____EIGHT____NINE____THREE____SEVEN____THREE__ and gp___ONE____ZERO____ZERO____SEVEN____SEVEN____TWO____ZERO____FIVE____FIVE__ and gp___ONE____ZERO____ZERO____SEVEN____SIX____SEVEN____FOUR____FOUR____SIX__ and gp___ONE____ZERO____ZERO____SEVEN____FIVE____NINE____FIVE____ZERO____SEVEN__ and gp___ONE____ZERO____ZERO____SEVEN____FIVE____THREE____NINE____SEVEN____THREE__) or (gp___ONE____ZERO____ZERO____SEVEN____SEVEN____TWO____ZERO____FIVE____FIVE__ and gp___ONE____ZERO____ZERO____SEVEN____SIX____SEVEN____FOUR____FOUR____SIX__ and gp___ONE____ZERO____ZERO____SEVEN____SIX____ZERO____THREE____TWO____SEVEN__) or (gp___ONE____ZERO____ZERO____SEVEN____SEVEN____TWO____ZERO____FIVE____FIVE__ and gp___ONE____ZERO____ZERO____SEVEN____SIX____SEVEN____FOUR____FOUR____SIX__ and gp___ONE____ZERO____ZERO____SEVEN____FIVE____NINE____FIVE____ZERO____SEVEN__)

1914. Hexosaminidase A, Lysosomal (MNXR158149)
   H2O + N-Acetyl-Beta-D-Galactosaminyl-(1->4)-[Alpha-N-Acetylneuraminosyl-(2->3)]-Beta-D-Galactosyl-Beta-D-Glucosyl-(1<->1)-Ceramide Anion => N-Acetyl-D-Galactosamine + Alpha-N-Acetylneuraminosyl-(2->3)-Beta-D-Galactosyl-(1->4)-Beta-D-Glucosylceramide  (compartment l)
   Genes: gp___ONE____ZERO____ZERO____SEVEN____FIVE____ZERO____FIVE____FIVE____TWO__ or gp___ONE____ZERO____ZERO____SEVEN____SIX____SIX____NINE____SIX____ZERO__ or gp___ONE____ZERO____ZERO____SEVEN____FIVE____SIX____SIX____SIX____THREE__ or gp___ONE____ZERO____ZERO____SEVEN____FIVE____SIX____NINE____FIVE____ONE__ or gp___ONE____ZERO____ZERO____SEVEN____FIVE____NINE____FIVE____ZERO____SEVEN__

1915. Sialidase, Lysosomal (Neu1) (MNXR158380)
   H2O + Alpha-N-Acetylneuraminosyl-(2->3)-Beta-D-Galactosyl-(1->4)-Beta-D-Glucosylceramide => Galactosyl Glucosyl Ceramide + N-Acetylneuraminate  (compartment l)
   Genes: gp___ONE____ZERO____ZERO____SIX____EIGHT____NINE____THREE____SEVEN____THREE__ or gp___ONE____ZERO____ZERO____SEVEN____SEVEN____TWO____ZERO____FIVE____FIVE__ or gp___ONE____ZERO____ZERO____SEVEN____SIX____SEVEN____FOUR____FOUR____SIX__ or gp___ONE____ZERO____ZERO____SEVEN____FIVE____THREE____NINE____SEVEN____THREE__

1916. Beta-galactosidase (MNXR100152~)
   Galactosyl Glucosyl Ceramide + H2O => D-Galactose + D-Glucosyl-N-Acylsphingosine  (compartment l)
   Genes: (gp___ONE____ZERO____ZERO____SIX____EIGHT____NINE____THREE____SEVEN____THREE__ and gp___ONE____ZERO____ZERO____SEVEN____SEVEN____TWO____ZERO____FIVE____FIVE__ and gp___ONE____ZERO____ZERO____SEVEN____SIX____SEVEN____FOUR____FOUR____SIX__ and gp___ONE____ZERO____ZERO____SEVEN____FIVE____THREE____NINE____SEVEN____THREE__) or (gp___ONE____ZERO____ZERO____SEVEN____SEVEN____TWO____ZERO____FIVE____FIVE__ and gp___ONE____ZERO____ZERO____SEVEN____SIX____SEVEN____FOUR____FOUR____SIX__)

1917. Glucosylceramidase (MNXR100050~~)
   D-Glucosyl-N-Acylsphingosine + H2O => N-Acylsphingosine + D-Glucose  (compartment l)
   Genes: gp___ONE____ZERO____ZERO____SEVEN____FIVE____SIX____SIX____THREE____FIVE__

1918. Beta-Galactosidase, Lysosomal (MNXR190380)
   Gibberellin A1 + H2O => Gibberellin A2 + D-Galactose  (compartment l)
   Genes: (gp___ONE____ZERO____ZERO____SIX____EIGHT____NINE____THREE____SEVEN____THREE__ and gp___ONE____ZERO____ZERO____SEVEN____SEVEN____TWO____ZERO____FIVE____FIVE__ and gp___ONE____ZERO____ZERO____SEVEN____SIX____SEVEN____FOUR____FOUR____SIX__ and gp___ONE____ZERO____ZERO____SEVEN____SIX____ZERO____THREE____TWO____SEVEN__ and gp___ONE____ZERO____ZERO____SEVEN____FIVE____THREE____NINE____SEVEN____THREE__) or (gp___ONE____ZERO____ZERO____SIX____EIGHT____NINE____THREE____SEVEN____THREE__ and gp___ONE____ZERO____ZERO____SEVEN____SEVEN____TWO____ZERO____FIVE____FIVE__ and gp___ONE____ZERO____ZERO____SEVEN____SIX____SEVEN____FOUR____FOUR____SIX__ and gp___ONE____ZERO____ZERO____SEVEN____FIVE____NINE____FIVE____ZERO____SEVEN__ and gp___ONE____ZERO____ZERO____SEVEN____FIVE____THREE____NINE____SEVEN____THREE__) or (gp___ONE____ZERO____ZERO____SEVEN____SEVEN____TWO____ZERO____FIVE____FIVE__ and gp___ONE____ZERO____ZERO____SEVEN____SIX____SEVEN____FOUR____FOUR____SIX__ and gp___ONE____ZERO____ZERO____SEVEN____SIX____ZERO____THREE____TWO____SEVEN__) or (gp___ONE____ZERO____ZERO____SEVEN____SEVEN____TWO____ZERO____FIVE____FIVE__ and gp___ONE____ZERO____ZERO____SEVEN____SIX____SEVEN____FOUR____FOUR____SIX__ and gp___ONE____ZERO____ZERO____SEVEN____FIVE____NINE____FIVE____ZERO____SEVEN__)

1919. Hexosaminidase A;Lysosomal Or Hexosaminidase B;Lysosomal (MNXR158152)
   Gibberellin A2 + H2O => N-Acetyl-D-Galactosamine + Galactosyl Glucosyl Ceramide  (compartment l)
   Genes: (gp___ONE____ZERO____ZERO____SEVEN____FIVE____ZERO____FIVE____FIVE____TWO__ and gp___ONE____ZERO____ZERO____SEVEN____SIX____SIX____NINE____SIX____ZERO__ and gp___ONE____ZERO____ZERO____SEVEN____FIVE____SIX____SIX____SIX____THREE__ and gp___ONE____ZERO____ZERO____SEVEN____FIVE____SIX____NINE____FIVE____ONE__ and gp___ONE____ZERO____ZERO____SEVEN____FIVE____NINE____FIVE____ZERO____SEVEN__) or (gp___ONE____ZERO____ZERO____SEVEN____SIX____SIX____NINE____SIX____ZERO__ and gp___ONE____ZERO____ZERO____SEVEN____FIVE____SIX____SIX____SIX____THREE__ and gp___ONE____ZERO____ZERO____SEVEN____FIVE____NINE____FIVE____ZERO____SEVEN__ and gp___ONE____ZERO____ZERO____SEVEN____FIVE____SIX____NINE____FIVE____ONE__)

1920. Beta-Galactosidase, Lysosomal (MNXR154861)
   H2O + Gd1B => D-Galactose + GalNac-Beta1->4(Neuac-Alpha2->8Neuac2->3)Gal-Beta1->4Glc-Beta1->1'Cer  (compartment l)
   Genes: gp___ONE____ZERO____ZERO____SEVEN____SIX____SEVEN____FOUR____FOUR____SIX__

1921. Hexosaminidase A, Lysosomal (MNXR158150)
   GalNac-Beta1->4(Neuac-Alpha2->8Neuac2->3)Gal-Beta1->4Glc-Beta1->1'Cer + H2O => N-Acetyl-D-Galactosamine + Gd3  (compartment l)
   Genes: gp___ONE____ZERO____ZERO____SEVEN____FIVE____ZERO____FIVE____FIVE____TWO__ or gp___ONE____ZERO____ZERO____SEVEN____FIVE____SIX____SIX____SIX____THREE__ or gp___ONE____ZERO____ZERO____SEVEN____FIVE____SIX____NINE____FIVE____ONE__ or gp___ONE____ZERO____ZERO____SEVEN____SIX____SIX____NINE____SIX____ZERO__

1922. biotinidase (MNXR106814)
   H2O + biotin amide <=> ammonium + biotin  (cytosol)
   Genes: gp_EGV__NINE____THREE____ONE____FIVE____NINE______FOUR____SIX______ONE__ or gp_EGW__ZERO____FIVE____THREE____EIGHT____SIX______FOUR____SIX______ONE__ or gp_EGW__ZERO____FIVE____THREE____EIGHT____FIVE______FOUR____SIX______ONE__

1923. 6.3.4.10-RXN (MNXR148813)
   ATP + biotin + apo-[propionyl-CoA:carbon-dioxide ligase (ADP-forming)] => AMP + diphosphate + [propionyl-CoA:carbon-dioxide ligase (ADP-forming)]  (cytosol)
   Genes: gp_EGW__ONE____TWO____FIVE____EIGHT____ONE______FOUR____SIX______ONE__ or gp_EGW__ONE____FOUR____NINE____EIGHT____THREE______FOUR____SIX______ONE__ or gp_EGW__ONE____TWO____FIVE____EIGHT____THREE______FOUR____SIX______ONE__

1924. biotin--[3-methylcrotonyl-CoA carboxylase] synthetase (MNXR148836)
   a [3-methylcrotonoyl-CoA-carboxylase]-L-lysine + biotin + ATP => a [methylcrotonoyl-CoA carboxylase]-biotin-N6-L-lysine + diphosphate + AMP + H+  (cytosol)
   Genes: gp_EGW__ONE____TWO____FIVE____EIGHT____ONE______FOUR____SIX______ONE__ or gp_EGW__ONE____FOUR____NINE____EIGHT____THREE______FOUR____SIX______ONE__ or gp_EGW__ONE____TWO____FIVE____EIGHT____THREE______FOUR____SIX______ONE__

1925. 6.3.4.9-RXN (MNXR115646)
   an apo-[methylmalonyl-CoA:pyruvate carboxytransferase] + biotin + ATP => a holo-[methylmalonyl-CoA:pyruvate carboxytransferase] + diphosphate + AMP  (cytosol)
   Genes: gp_EGW__ONE____TWO____FIVE____EIGHT____ONE______FOUR____SIX______ONE__ or gp_EGW__ONE____FOUR____NINE____EIGHT____THREE______FOUR____SIX______ONE__ or gp_EGW__ONE____TWO____FIVE____EIGHT____THREE______FOUR____SIX______ONE__

1926. biotinidase (MNXR96331~~~~)
   biocytin + H2O <=> biotin + L-lysine  (cytosol)
   Genes: gp_EGV__NINE____THREE____ONE____FIVE____NINE______FOUR____SIX______ONE__ or gp_EGW__ZERO____FIVE____THREE____EIGHT____SIX______FOUR____SIX______ONE__ or gp_EGW__ZERO____FIVE____THREE____EIGHT____FIVE______FOUR____SIX______ONE__

1927. lysine N-acetyltransferase activity, acting on acetyl phosphate as donor (MNXR107092)
   L-lysine + acetyl phosphate <=> H+ + phosphate + N6-acetyl-L-lysine  (cytosol)
   Genes: gp_EGW__ZERO____TWO____NINE____THREE____TWO______FOUR____SIX______ONE__ or gp_EGW__ZERO____FIVE____SEVEN____EIGHT____ONE______FOUR____SIX______ONE__ or gp_EGW__ZERO____NINE____NINE____FIVE____ZERO______FOUR____SIX______ONE__ or gp_EGW__ZERO____NINE____ZERO____EIGHT____FOUR______FOUR____SIX______ONE__ or gp_EGW__ZERO____THREE____TWO____FOUR____SIX______FOUR____SIX______ONE__ or gp_EGW__ZERO____TWO____NINE____THREE____FOUR______FOUR____SIX______ONE__ or gp_EGV__NINE____SIX____FOUR____TWO____FIVE______FOUR____SIX______ONE__ or gp_EGW__ZERO____TWO____NINE____THREE____THREE______FOUR____SIX______ONE__ or gp_EGW__ZERO____FIVE____SIX____ZERO____NINE______FOUR____SIX______ONE__ or gp_EGW__ZERO____NINE____NINE____FOUR____NINE______FOUR____SIX______ONE__ or gp_EGW__ZERO____NINE____NINE____FOUR____SIX______FOUR____SIX______ONE__ or gp_EGW__ZERO____FIVE____TWO____ONE____ZERO______FOUR____SIX______ONE__

1928. P1,P3-bis(5'-adenosyl) triphosphate hydrolase (MNXR96340)
   P1,P3-bis(5'-adenosyl) triphosphate + H2O => 2 H+ + AMP + ADP  (cytosol)
   Genes: gp_EGW__ZERO____EIGHT____FIVE____FIVE____FIVE______FOUR____SIX______ONE__ or gp_EGW__ONE____FOUR____FOUR____FIVE____EIGHT______FOUR____SIX______ONE__

1929. Biotinidase (biotin) (MNXR96331)
   H2O + Biocytin => Biotin + L-Lysine  (cytosol)
   Genes: gp___ONE____ZERO____ZERO____SEVEN____FIVE____FIVE____THREE____TWO____FOUR__

1930. Biotin acetyl CoA carboxylase ligase (MNXR138107)
   ATP + Biotin + H+ => Diphosphate + Biotinyl-5-Adenosine-5'-Monophosphate  (cytosol)
   Genes: gp___ONE____ZERO____ZERO____SEVEN____FIVE____TWO____EIGHT____FOUR____ZERO__

1931. Holocarboxylase synthestase (biotin protein ligase) (MNXR138145)
   Apoc-Lysine + Biotinyl-5-Adenosine-5'-Monophosphate => Holocarboxylase (Biotin Covalent Bound To Lys Residue Of Apoc) + AMP + H+  (cytosol)
   Genes: gp___ONE____ZERO____ZERO____SEVEN____FIVE____TWO____EIGHT____FOUR____ZERO__

1932. Biotinidase (biotin), nuclear (MNXR96331~)
   Biocytin + H2O => Biotin + L-Lysine  (nucleus)
   Genes: gp___ONE____ZERO____ZERO____SEVEN____FIVE____FIVE____THREE____TWO____FOUR__

1933. Biotinidase (biotin), extracellular (MNXR96331~~)
   Biocytin + H2O => Biotin + L-Lysine  (extracellular)
   Genes: gp___ONE____ZERO____ZERO____SEVEN____FIVE____FIVE____THREE____TWO____FOUR__

1934. Biotin Transport via Sodium Symport (MNXR96336)
   ATP [cytosol] + Biotin [extracellular] + H2O [cytosol] + Sodium [extracellular] => ADP [cytosol] + Biotin [cytosol] + H+ [cytosol] + Sodium [cytosol] + Orthophosphate [cytosol]
   Genes: gp___ONE____ZERO____ZERO____SEVEN____SIX____FIVE____ZERO____TWO____SIX__

1935. Biotinidase (biotin), mitochondrial (MNXR96331~~~)
   Biocytin + H2O => Biotin + L-Lysine  (mitochondrion)
   Genes: gp___ONE____ZERO____ZERO____SEVEN____FIVE____FIVE____THREE____TWO____FOUR__

1936. Biotin-[acetyl-CoA-carboxylase] ligase, mitochondrial (MNXR138107~)
   Biotin + ATP + H+ => Biotinyl-5-Adenosine-5'-Monophosphate + Diphosphate  (mitochondrion)
   Genes: gp___ONE____ZERO____ZERO____SEVEN____FIVE____TWO____EIGHT____FOUR____ZERO__

1937. Holocarboxylase synthestase (biotin protein ligase), mitochondrial (MNXR138145~)
   Apoc-Lysine + Biotinyl-5-Adenosine-5'-Monophosphate => AMP + Holocarboxylase (Biotin Covalent Bound To Lys Residue Of Apoc) + H+  (mitochondrion)
   Genes: gp___ONE____ZERO____ZERO____SEVEN____FIVE____TWO____EIGHT____FOUR____ZERO__

1938. cobinamide adenosyltransferase (MNXR149846)
   2 ATP + 2 cob(II)inamide + a [reduced flavoprotein] => 2 adenosylcobinamide + 2 triphosphate + an [oxidized flavoprotein] + 2 H+  (cytosol)
   Genes: gp_EGW__ONE____ZERO____SIX____ONE____SIX______FOUR____SIX______ONE__

1939. inorganic triphosphate phosphatase (MNXR103069~~~~)
   H2O + triphosphate => phosphate + diphosphate  (cytosol)
   Genes: gp_EGV__NINE____THREE____EIGHT____ONE____ONE______FOUR____SIX______ONE__ or gp_EGV__NINE____TWO____TWO____SEVEN____FOUR______FOUR____SIX______ONE__

1940. C 3 sterol dehydrogenase  4 methylzymosterol (MNXR153124)
   4Alpha-Methylzymosterol-4-Carboxylate + NAD+ => 3-Keto-4-Methylzymosterol + NADH + CO2 + H+  (cytosol)
   Genes: gp___ONE____ZERO____ZERO____SEVEN____SIX____FOUR____FOUR____TWO____NINE__

1941. UDP-Glucuronosyltransferase (UGT) (cholic acid) (MNXR155013~)
   Cholate + Uridine-5'-Diphosphate-Glucuronate => Uridine Diphosphate + Cholic acid-24glucuronide, CA-24G  (endoplasmic reticulum)
   Genes: gp___ONE____ZERO____ZERO____SEVEN____SIX____TWO____NINE____SIX____THREE__

1942. Carbonyl reductase [NADPH] 1 (MNXR148230)
   a secondary alcohol + NADP+ <=> a ketone + NADPH + H+  (cytosol)
   Genes: gp_EGW__ZERO____SIX____TWO____SEVEN____NINE______FOUR____SIX______ONE__ or gp_EGW__ZERO____SIX____TWO____EIGHT____ZERO______FOUR____SIX______ONE__ or gp_EGW__ZERO____ZERO____EIGHT____FOUR____NINE______FOUR____SIX______ONE__ or gp_EGW__ZERO____ZERO____EIGHT____FOUR____SEVEN______FOUR____SIX______ONE__ or gp_EGW__ONE____TWO____FIVE____EIGHT____EIGHT______FOUR____SIX______ONE__ or gp_EGW__ZERO____ZERO____EIGHT____FIVE____THREE______FOUR____SIX______ONE__ or gp_EGW__ZERO____ZERO____EIGHT____FIVE____TWO______FOUR____SIX______ONE__ or gp_EGW__ZERO____ZERO____EIGHT____FIVE____FOUR______FOUR____SIX______ONE__ or gp_EGW__ZERO____ZERO____EIGHT____FIVE____ONE______FOUR____SIX______ONE__ or gp_EGW__ONE____TWO____THREE____ONE____EIGHT______FOUR____SIX______ONE__ or gp_EGW__ZERO____SIX____TWO____EIGHT____ONE______FOUR____SIX______ONE__ or gp_EGW__ZERO____ZERO____EIGHT____FOUR____EIGHT______FOUR____SIX______ONE__ or gp_EGW__ZERO____ZERO____EIGHT____FIVE____ZERO______FOUR____SIX______ONE__

1943. CARBOXYPEPTIDASE-A-RXN (MNXR151123)
   a carboxypeptidase A substrate + H2O => an L-amino acid + a peptide  (cytosol)
   Genes: gp_EGW__ONE____THREE____THREE____THREE____SEVEN______FOUR____SIX______ONE__ or gp_EGW__ONE____THREE____THREE____THREE____SIX______FOUR____SIX______ONE__ or gp_EGW__ZERO____SEVEN____ONE____SEVEN____NINE______FOUR____SIX______ONE__ or gp_EGV__NINE____EIGHT____ONE____NINE____FIVE______FOUR____SIX______ONE__ or gp_EGV__NINE____EIGHT____ONE____NINE____SIX______FOUR____SIX______ONE__

1944. Glucuronidation of S-carboxy ibuprofen (CARIBUP)
   S-carboxy ibuprofen + Uridine-5'-Diphosphate-Glucuronate => S-carboxy ibuprofen glucuronide + Uridine Diphosphate  (endoplasmic reticulum)
   Genes: gp___ONE____ZERO____ZERO____SEVEN____SIX____TWO____THREE____EIGHT____ZERO__

1945. CARNOSINE-N-METHYLTRANSFERASE-RXN (MNXR147535)
   S-adenosyl-L-methionine + carnosine => H+ + S-adenosyl-L-homocysteine + anserine  (cytosol)
   Genes: gp_EGW__ONE____FIVE____ONE____TWO____THREE______FOUR____SIX______ONE__

1946. Catalase A, peroxisomal (ethanol) (MNXR96457)
   Ethanol + Hydrogen Peroxide => Acetaldehyde + 2 H2O  (compartment x)
   Genes: gp___ONE____ZERO____ZERO____SEVEN____SEVEN____THREE____SEVEN____SEVEN____FOUR__

1947. CATECHOL-O-METHYLTRANSFERASE-RXN (MNXR147070)
   S-adenosyl-L-methionine + a catechol => a guaiacol + S-adenosyl-L-homocysteine + H+  (cytosol)
   Genes: gp_EGV__NINE____SEVEN____FIVE____NINE____FIVE______FOUR____SIX______ONE__ or gp_EGW__ONE____FOUR____THREE____SIX____TWO______FOUR____SIX______ONE__ or gp_EGW__ONE____FOUR____THREE____SIX____ONE______FOUR____SIX______ONE__

1948. Catalase (MNXR96455~)
   2 Hydrogen Peroxide => 2 H2O + Oxygen  (mitochondrion)
   Genes: gp___ONE____ZERO____ZERO____SEVEN____SEVEN____THREE____SEVEN____SEVEN____FOUR__

1949. Catalase A  peroxisomal (MNXR96455~~)
   2 Hydrogen Peroxide => 2 H2O + Oxygen  (compartment x)
   Genes: gp___ONE____ZERO____ZERO____SEVEN____SEVEN____THREE____SEVEN____SEVEN____FOUR__

1950. UDP-Glucuronosyltransferase (UGT) (chenodeoxycholic acid) (MNXR155066~)
   Chenodeoxycholate + Uridine-5'-Diphosphate-Glucuronate => Chenodeoxycholic acid-24glucuronide, CDCA-24G + Uridine Diphosphate  (endoplasmic reticulum)
   Genes: gp___ONE____ZERO____ZERO____SEVEN____SIX____TWO____NINE____SIX____THREE__ or gp___ONE____ZERO____ZERO____SEVEN____SIX____TWO____SIX____SEVEN____THREE__

1951. UDP-Glucuronosyltransferase (UGT) ER (chenodeoxycholic acid) (MNXR155069~)
   Uridine-5'-Diphosphate-Glucuronate + Chenodeoxycholate => Chenodeoxycholic acid-3glucuronide, CDCA-3G + Uridine Diphosphate  (endoplasmic reticulum)
   Genes: gp___ONE____ZERO____ZERO____SEVEN____SIX____TWO____THREE____EIGHT____ZERO__ or gp___ONE____ZERO____ZERO____SEVEN____SIX____TWO____NINE____SIX____THREE__ or gp___ONE____ZERO____ZERO____SEVEN____SIX____TWO____SIX____SEVEN____THREE__

1952. CDP-GLYCEROL-PYROPHOSPHATASE-RXN (MNXR147079)
   CDP-glycerol + H2O => 2 H+ + sn-glycerol 3-phosphate + CMP  (cytosol)
   Genes: gp_EGV__NINE____EIGHT____SIX____THREE____ZERO______FOUR____SIX______ONE__

1953. Choline O-acetyltransferase (MNXR96666~)
   Acetyl Coenzyme A + Choline <=> Acetylcholine + CoA  (nucleus)
   Genes: gp___ONE____ZERO____ZERO____SEVEN____FIVE____SIX____SEVEN____EIGHT____FIVE__

1954. 5alpha-cholest-7-en-3beta-ol delta7-delta8-isomerase (MNXR96687)
   Cholesta-8(9)-En-3Beta-Ol <=> 5Alpha-Cholest-7-En-3Beta-Ol  (cytosol)
   Genes: gp___ONE____ZERO____ZERO____SEVEN____SIX____FIVE____SIX____THREE____NINE__

1955. Lathosterol, NADPH:oxygen 5-oxidoreductase (MNXR101245~)
   H+ + 5Alpha-Cholest-7-En-3Beta-Ol + NADPH + Oxygen => 2 H2O + Cholesta-5,7-Dien-3Beta-Ol + NADP+  (cytosol)
   Genes: gp___ONE____ZERO____ZERO____SEVEN____FIVE____TWO____NINE____SIX____ZERO__

1956. Delta8,24-cholestadien-3beta-ol delta7-delta8-isomerase (MNXR96689)
   Zymosterol => 5Alpha-Cholesta-7,24-Dien-3Beta-Ol  (cytosol)
   Genes: gp___ONE____ZERO____ZERO____SEVEN____SIX____FIVE____SIX____THREE____NINE__

1957. CHTNASE (MNXR96717)
   Chitin + 2 H2O => 3 N-Acetyl-D-Glucosamine  (cytosol)
   Genes: gp___ONE____ZERO____ZERO____SEVEN____SIX____ZERO____SIX____SIX____ONE__ or gp___ONE____ZERO____ZERO____SEVEN____SEVEN____FOUR____FOUR____SIX____SIX__ or gp___ONE____ZERO____ZERO____SEVEN____FIVE____ZERO____SEVEN____FIVE____SEVEN__

1958. N-acetylglucosamine kinase (MNXR190109)
   N-Acetyl-D-Glucosamine + ATP => N-Acetyl-D-Glucosamine 6-Phosphate + ADP + H+  (cytosol)
   Genes: gp___ONE____ZERO____ZERO____SEVEN____FIVE____EIGHT____ONE____ONE____SEVEN__

1959. Chitinase, extracellular (MNXR96717~)
   2 H2O + Chitin => 3 N-Acetyl-D-Glucosamine  (extracellular)
   Genes: gp___ONE____ZERO____ZERO____SEVEN____SIX____ZERO____SIX____SIX____ONE__

1960. Citrate lyase (MNXR96731)
   Citrate => Acetate + Oxaloacetate  (cytosol)
   Genes: gp___ONE____ZERO____ZERO____SEVEN____SIX____SEVEN____TWO____SEVEN____SIX__